EcanceriGB1 (maureencarey/paradigm): Lipid & Cell Wall Metabolism
Organism: an organism or community that the file does not name
4 reactions and 3 genes.
The model file names no subsystems; reactions are grouped by the subsystem or pathway that their identifiers have in BiGG, VMH, KEGG or MetaCyc, so a group may be only a fragment of its pathway.

- 3-hydroxy-geranyl diphsophate + Isopentenyl diphosphate -> 3-hydroxy-farnesyl diphosphate + Diphosphate in the cytoplasm. GRTT2, encoded by ECANGB1_1504-t39_1-p1.
- 3-hydroxy-farnesyl diphosphate + Isopentenyl diphosphate -> 3-hydroxy-geranylgeranyl diphosphate + Diphosphate in the cytoplasm. FRTT2, encoded by ECANGB1_1504-t39_1-p1.
- 2,3-O-phytanyl-sn-glycero-1-phospho-myo-inositol + UDP-N-acetyl-D-glucosamine -> N-Acetyl-D-glucosaminyl archaetidylinositol + H+ + UDP in the cytoplasm. AGAIAGT, encoded by ECANGB1_2486-t39_1-p1.
- CTP + H+ + 0.02 Phosphatidate (Saureus) -> 0.02 CDPdiacylglycerol (Saureus) + Diphosphate in the cytoplasm. CDP-Diacylglycerol synthetase (Saureus), encoded by ECANGB1_306-t39_1-p1.